# Ubiquinone and other terpenoid-quinone biosynthesis - Mannheimia haemolytica D171
KEGG pathway mham00130
Organism: Mannheimia haemolytica D171 (Prokaryotes > Bacteria > other Gammaproteobacteria > Mannheimia)
Derived from the reference map by orthology, which does not show that the pathway is active here.
Class: Metabolism > Metabolism of cofactors and vitamins

Ubiquinone biosynthesis, prokaryotes, chorismate (+ polyprenyl-PP) => ubiquinol (module M00117, complete in this genome)
1) Chorismate <=> 4-Hydroxybenzoate. 4-Hydroxybenzoate + Pyruvate <=> Chorismate (R01302, EC 4.1.3.40). Catalysed by chorismate lyase: J450_06910.
2) 4-Hydroxybenzoate + all-trans-Polyprenyl diphosphate => 4-Hydroxy-3-polyprenylbenzoate. all-trans-Polyprenyl diphosphate + 4-Hydroxybenzoate <=> 4-Hydroxy-3-polyprenylbenzoate + Diphosphate (R05000, EC 2.5.1.39). Catalysed by 4-hydroxybenzoate polyprenyltransferase: ubiA (J450_02115).
3) 4-Hydroxy-3-polyprenylbenzoate => 2-Polyprenylphenol. 2-Polyprenylphenol + CO2 <=> 4-Hydroxy-3-polyprenylbenzoate (R04985, EC 4.1.1.98). Catalysed by 4-hydroxy-3-polyprenylbenzoate decarboxylase: J450_04810; flavin prenyltransferase: J450_00370.
4) 2-Polyprenylphenol => 2-Polyprenyl-6-hydroxyphenol. 2-Polyprenylphenol + NADPH + H+ + Oxygen <=> 2-Polyprenyl-6-hydroxyphenol + NADP+ + H2O (R08768, EC 1.14.13.240). Catalysed by 2-polyprenylphenol 6-hydroxylase: J450_03725.
5) 2-Polyprenyl-6-hydroxyphenol => 2-Polyprenyl-6-methoxyphenol. 2-Polyprenyl-6-hydroxyphenol + S-Adenosyl-L-methionine <=> 2-Polyprenyl-6-methoxyphenol + S-Adenosyl-L-homocysteine (R08769, EC 2.1.1.222). Catalysed by 2-polyprenyl-6-hydroxyphenyl methylase / 3-demethylubiquinone-9 3-methyltransferase: J450_10230.
6) 2-Polyprenyl-6-methoxyphenol => 2-Methoxy-6-all-trans-polyprenyl-1,4-benzoquinol. 2-Polyprenyl-6-methoxyphenol + Oxygen <=> 2-Methoxy-6-all-trans-polyprenyl-1,4-benzoquinol + H2O (R12658, EC 1.14.13.-). Catalysed by 2-octaprenyl-6-methoxyphenol hydroxylase: J450_10460.
7) 2-Methoxy-6-all-trans-polyprenyl-1,4-benzoquinol => 5-Methoxy-2-methyl-3-(all-trans-polyprenyl)benzene-1,4-diol. S-Adenosyl-L-methionine + 2-Methoxy-6-all-trans-polyprenyl-1,4-benzoquinol <=> S-Adenosyl-L-homocysteine + 5-Methoxy-2-methyl-3-(all-trans-polyprenyl)benzene-1,4-diol (R09737, EC 2.1.1.201). Catalysed by demethylmenaquinone methyltransferase / 2-methoxy-6-polyprenyl-1,4-benzoquinol methylase: ubiE (J450_05665).
8) 5-Methoxy-2-methyl-3-(all-trans-polyprenyl)benzene-1,4-diol => 3-Demethylubiquinol. 5-Methoxy-2-methyl-3-(all-trans-polyprenyl)benzene-1,4-diol + Reduced acceptor + Oxygen <=> 3-Demethylubiquinol + Acceptor + H2O (R12067, EC 1.14.99.60). Catalysed by 3-demethoxyubiquinol 3-hydroxylase: ubiF (J450_08270).
9) 3-Demethylubiquinol => Ubiquinol. S-Adenosyl-L-methionine + 3-Demethylubiquinol <=> S-Adenosyl-L-homocysteine + Ubiquinol (R12657, EC 2.1.1.64). Catalysed by 2-polyprenyl-6-hydroxyphenyl methylase / 3-demethylubiquinone-9 3-methyltransferase: J450_10230.

Menaquinone biosynthesis, chorismate (+ polyprenyl-PP) => menaquinol (module M00116, partly present)
1) Chorismate <=> Isochorismate (R01717, EC 5.4.4.2). Catalysed by menaquinone-specific isochorismate synthase: J450_03145.
2) Isochorismate => 2-Succinyl-5-enolpyruvyl-6-hydroxy-3-cyclohexene-1-carboxylate. Isochorismate + 2-Oxoglutarate <=> 2-Succinyl-5-enolpyruvyl-6-hydroxy-3-cyclohexene-1-carboxylate + CO2 (R08165, EC 2.2.1.9). Catalysed by 2-succinyl-5-enolpyruvyl-6-hydroxy-3-cyclohexene-1-carboxylate synthase: J450_08285.
3) 2-Succinyl-5-enolpyruvyl-6-hydroxy-3-cyclohexene-1-carboxylate => (1R,6R)-6-Hydroxy-2-succinylcyclohexa-2,4-diene-1-carboxylate. Reaction R08166. No gene is listed for this step.
4) (1R,6R)-6-Hydroxy-2-succinylcyclohexa-2,4-diene-1-carboxylate => 2-Succinylbenzoate. 2-Succinylbenzoate + H2O <=> (1R,6R)-6-Hydroxy-2-succinylcyclohexa-2,4-diene-1-carboxylate (R04031, EC 4.2.1.113). Catalysed by o-succinylbenzoate synthase: J450_10965.
5) 2-Succinylbenzoate => 2-Succinylbenzoyl-CoA. ATP + 2-Succinylbenzoate + CoA <=> AMP + Diphosphate + 2-Succinylbenzoyl-CoA (R04030, EC 6.2.1.26). Catalysed by o-succinylbenzoate---CoA ligase: J450_11925.
6) 2-Succinylbenzoyl-CoA <=> 1,4-Dihydroxy-2-naphthoyl-CoA. 2-Succinylbenzoyl-CoA <=> 1,4-Dihydroxy-2-naphthoyl-CoA + H2O (R07263, EC 4.1.3.36). Catalysed by naphthoate synthase: J450_04965.
7) 1,4-Dihydroxy-2-naphthoyl-CoA => 1,4-Dihydroxy-2-naphthoate. 1,4-Dihydroxy-2-naphthoyl-CoA + H2O <=> 1,4-Dihydroxy-2-naphthoate + CoA (R07262, EC 3.1.2.28). Catalysed by 1,4-dihydroxy-2-naphthoyl-CoA hydrolase: J450_06235.
8) 1,4-Dihydroxy-2-naphthoate + all-trans-Polyprenyl diphosphate => Demethylmenaquinol. all-trans-Polyprenyl diphosphate + 1,4-Dihydroxy-2-naphthoate <=> Demethylmenaquinol + Diphosphate + CO2 (R10757, EC 2.5.1.74). Catalysed by 1,4-dihydroxy-2-naphthoate polyprenyltransferase: J450_08990.
9) Demethylmenaquinol => Menaquinol. Demethylmenaquinol + S-Adenosyl-L-methionine <=> Menaquinol + S-Adenosyl-L-homocysteine (R09736, EC 2.1.1.163). Catalysed by demethylmenaquinone methyltransferase / 2-methoxy-6-polyprenyl-1,4-benzoquinol methylase: ubiE.

Further reactions
- Phylloquinone => Phylloquinol. Phylloquinone + NADH + H+ <=> Phylloquinol + NAD+ (R03816, EC 1.6.5.2). Catalysed by NAD(P)H dehydrogenase (quinone): J450_08510.
- Links 2-Polyprenyl-3-methyl-6-methoxy-1,4-benzoquinone and 2-Polyprenyl-3-methyl-5-hydroxy-6-methoxy-1,4-benzoquinone. 2-Polyprenyl-3-methyl-6-methoxy-1,4-benzoquinone + Reduced acceptor + Oxygen <=> 2-Polyprenyl-3-methyl-5-hydroxy-6-methoxy-1,4-benzoquinone + Acceptor + H2O (R08775, EC 1.14.13.-). Catalysed by 3-demethoxyubiquinol 3-hydroxylase: ubiF.
- Menaquinone => Menaquinol. Menaquinone + H+ + NADH <=> Menaquinol + NAD+ (R02964, EC 1.6.5.2). Catalysed by NAD(P)H dehydrogenase (quinone): J450_08510.
- 2-Polyprenyl-6-methoxyphenol + Oxygen <=> 2-Polyprenyl-6-methoxy-1,4-benzoquinone + H2O (R08773, EC 1.14.13.-). Catalysed by 2-octaprenyl-6-methoxyphenol hydroxylase: J450_10460.
- 2-Polyprenyl-6-methoxy-1,4-benzoquinone + S-Adenosyl-L-methionine <=> 2-Polyprenyl-3-methyl-6-methoxy-1,4-benzoquinone + S-Adenosyl-L-homocysteine (R08774). Catalysed by demethylmenaquinone methyltransferase / 2-methoxy-6-polyprenyl-1,4-benzoquinol methylase: ubiE.

Modules complete in this genome
- Ubiquinone biosynthesis, prokaryotes, chorismate (+ polyprenyl-PP) => ubiquinol (M00117)
